Chlorocyclohexane and chlorobenzene degradation - Mycobacterium tuberculosis CCDC5180
KEGG pathway mtl00361
Organism: Mycobacterium tuberculosis CCDC5180 (Prokaryotes > Bacteria > Actinomycetota > Mycobacterium)
Projected from a reference pathway through KEGG orthologs, so not all of it need apply to this organism.
Class: Metabolism > Xenobiotics biodegradation and metabolism

## Reactions
  1,3,4,6-Tetrachloro-1,4-cyclohexadiene => 2,4,5-Trichloro-2,5-cyclohexadiene-1-ol. 1,3,4,6-Tetrachloro-1,4-cyclohexadiene + H2O <=> 2,4,5-Trichloro-2,5-cyclohexadiene-1-ol + Hydrochloric acid (R05369, EC 3.8.1.5). Catalysed by haloalkane dehalogenase: CCDC5180_2348, CCDC5180_2095, CCDC5180_1670.
  2,4,5-Trichloro-2,5-cyclohexadiene-1-ol => 2,5-Dichloro-2,5-cyclohexadiene-1,4-diol. 2,4,5-Trichloro-2,5-cyclohexadiene-1-ol + H2O <=> 2,5-Dichloro-2,5-cyclohexadiene-1,4-diol + Hydrochloric acid (R05370, EC 3.8.1.5). Catalysed by haloalkane dehalogenase: CCDC5180_2348, CCDC5180_2095, CCDC5180_1670.
  2,5-Dichloro-carboxymethylenebut-2-en-4-olide => 2,5-Dichloro-4-oxohex-2-enedioate. 2,5-Dichloro-carboxymethylenebut-2-en-4-olide + H2O <=> 2,5-Dichloro-4-oxohex-2-enedioate (R06835, EC 3.1.1.45). Catalysed by carboxymethylenebutenolidase: CCDC5180_1879, CCDC5180_2506.
  cis-2-Chloro-4-carboxymethylenebut-2-en-1,4-olide => 2-Chloromaleylacetate. cis-2-Chloro-4-carboxymethylenebut-2-en-1,4-olide + H2O <=> 2-Chloromaleylacetate (R05511, EC 3.1.1.45). Catalysed by carboxymethylenebutenolidase: CCDC5180_1879, CCDC5180_2506.
  trans-4-Carboxymethylenebut-2-en-4-olide => 2-Maleylacetate. trans-4-Carboxymethylenebut-2-en-4-olide + H2O <=> 2-Maleylacetate (R06838, EC 3.1.1.45). Catalysed by carboxymethylenebutenolidase: CCDC5180_1879, CCDC5180_2506.
  cis-4-Carboxymethylenebut-2-en-4-olide => 2-Maleylacetate. cis-4-Carboxymethylenebut-2-en-4-olide + H2O <=> 2-Maleylacetate (R03893, EC 3.1.1.45). Catalysed by carboxymethylenebutenolidase: CCDC5180_1879, CCDC5180_2506.
  Protoanemonin => cis-Acetylacrylate. Protoanemonin + H2O <=> cis-Acetylacrylate (R05510, EC 3.1.1.45). Catalysed by carboxymethylenebutenolidase: CCDC5180_1879, CCDC5180_2506.
  beta-1,2,3,4,5,6-Hexachlorocyclohexane => beta-2,3,4,5,6-Pentachlorocyclohexanol. beta-1,2,3,4,5,6-Hexachlorocyclohexane + H2O <=> beta-2,3,4,5,6-Pentachlorocyclohexanol + Hydrochloric acid (R07669, EC 3.8.1.5). Catalysed by haloalkane dehalogenase: CCDC5180_2348, CCDC5180_2095, CCDC5180_1670.
  beta-2,3,4,5,6-Pentachlorocyclohexanol => beta-2,3,5,6-Tetrachloro-1,4-cyclohexanediol. beta-2,3,4,5,6-Pentachlorocyclohexanol + H2O <=> beta-2,3,5,6-Tetrachloro-1,4-cyclohexanediol + Hydrochloric acid (R07670, EC 3.8.1.5). Catalysed by haloalkane dehalogenase: CCDC5180_2348, CCDC5180_2095, CCDC5180_1670.
  2,3,5-Trichlorodienelactone => 2,3,5-Trichloromaleylacetate. 2,3,5-Trichlorodienelactone + H2O <=> 2,3,5-Trichloromaleylacetate (R09136, EC 3.1.1.45). Catalysed by carboxymethylenebutenolidase: CCDC5180_1879, CCDC5180_2506.
